One subsystem of Results_151012_ethanol_0.25_iMM904_NADcorrected_1127_FTHFLm (tlawrence3/Tasmanian-Devil), a genome-scale metabolic model of Saccharomyces cerevisiae S288C: 13 reactions and 11 genes.
The model file names no subsystems; reactions are grouped by the subsystem or pathway that their identifiers have in BiGG, VMH, KEGG or MetaCyc, so a group may be only a fragment of its pathway.

1. 3 Methyl 2 oxobutanoate decarboxylase, EC 4.1.1.72
   3 Methyl 2 oxobutanoate + H -> 2_methylpropanal + CO2  (cytosol)
   Genes: PDC5 [YLR134W] or PDC1 [YLR044C] or (PDC6 [YGR087C] and PDC6 [YGR087C])

2. Aldehyde dehydrogenase  isobutyl alcohol  NAD, EC 1.1.1.1
   2_methylpropanal + H + Nicotinamide adenine dinucleotide reduced -> isobutyl_alcohol + NAD+  (cytosol)
   Genes: ADH4 [YGL256W] or ADH5 [YBR145W] or SFA1 [YDL168W] or ADH1 [YOL086C] or ADH2 [YMR303C]

3. 3 Methyl 2 oxopentanoate decarboxylase, EC 4.1.1.72
   S 3 Methyl 2 oxopentanoate + H -> 2_methylbutyraldehyde + CO2  (cytosol)
   Genes: PDC1 [YLR044C] or THI3 [YDL080C] or PDC5 [YLR134W] or PDC6 [YGR087C] or ARO10 [YDR380W]

4. Aldehyde dehydrogenase  2 methylbutanol  NAD, EC 1.1.1.1, 1.1.1.2
   2_methylbutyraldehyde + H + Nicotinamide adenine dinucleotide reduced -> 2 methyl 1 butanol + NAD+  (cytosol)
   Genes: ADH5 [YBR145W] or ADH2 [YMR303C] or SFA1 [YDL168W] or ADH4 [YGL256W] or ADH1 [YOL086C]

5. 4 Methyl 2 oxopentanoate decarboxylase, EC 4.1.1.1
   4 Methyl 2 oxopentanoate + H -> 3_Methylbutanal + CO2  (cytosol)
   Genes: THI3 [YDL080C] or ARO10 [YDR380W]

6. Aldehyde dehydrogenase  isoamyl alcohol  NAD, EC 1.1.1.1, 1.1.1.265
   3_Methylbutanal + H + Nicotinamide adenine dinucleotide reduced -> Isoamyl_alcohol + NAD+  (cytosol)
   Genes: SFA1 [YDL168W] or ADH4 [YGL256W] or ADH2 [YMR303C] or ADH1 [YOL086C] or ADH5 [YBR145W]

7. Aldehyde dehydrogenase  2 methylbutanol  NAD   mitochondrial, EC 1.1.1.1, 1.1.1.2
   2_methylbutyraldehyde + H + Nicotinamide adenine dinucleotide reduced -> 2 methyl 1 butanol + NAD+  (mitochondrion)
   Genes: ADH3 [YMR083W]

8. Aldehyde dehydrogenase  isobutyl alcohol  NAD   mitochondrial, EC 1.1.1.1
   2_methylpropanal + H + Nicotinamide adenine dinucleotide reduced -> isobutyl_alcohol + NAD+  (mitochondrion)
   Genes: ADH3 [YMR083W]

9. Aldehyde dehydrogenase  isoamyl alcohol  NAD   mitochondrial, EC 1.1.1.1, 1.1.1.265
   3_Methylbutanal + H + Nicotinamide adenine dinucleotide reduced -> Isoamyl_alcohol + NAD+  (mitochondrion)
   Genes: ADH3 [YMR083W]

10. Aldehyde dehydrogenase  2 phenylethanol  NAD, EC 1.1.1.1, 1.1.1.90
   H + Nicotinamide adenine dinucleotide reduced + Phenylacetaldehyde -> 2_phenylethanol + NAD+  (cytosol)
   Genes: ADH4 [YGL256W] or ADH2 [YMR303C] or SFA1 [YDL168W] or ADH1 [YOL086C] or ADH5 [YBR145W]

11. Aldehyde dehydrogenase  2 phenylethanol  NAD   mitochondrial, EC 1.1.1.1, 1.1.1.90
   H + Nicotinamide adenine dinucleotide reduced + Phenylacetaldehyde -> 2_phenylethanol + NAD+  (mitochondrion)
   Genes: ADH3 [YMR083W]

12. Aldehyde dehydrogenase  tryptophol  NAD, EC 1.1.1.190
   H + Indole 3 acetaldehyde + Nicotinamide adenine dinucleotide reduced -> Indole 3 ethanol + NAD+  (cytosol)
   Genes: ADH4 [YGL256W] or SFA1 [YDL168W] or ADH2 [YMR303C] or ADH5 [YBR145W] or ADH1 [YOL086C]

13. Aldehyde dehydrogenase  tryptophol  NAD   mitochondrial, EC 1.1.1.190
   H + Indole 3 acetaldehyde + Nicotinamide adenine dinucleotide reduced -> Indole 3 ethanol + NAD+  (mitochondrion)
   Genes: ADH3 [YMR083W]

Subsystem: Complex Alcohol Metabolism